Glycolysis / Gluconeogenesis in an organism or community that the file does not name
Subsystem of 946 (emmaatlls/git_repository_emma), a genome-scale metabolic model of an organism or community that the file does not name. It holds 24 reactions and 41 genes.
The model file names no subsystems; reactions are grouped by the subsystem or pathway that their identifiers have in BiGG, VMH, KEGG or MetaCyc, so a group may be only a fragment of its pathway.

1. Alcohol dehydrogenase (ethanol, NADP) (ALCD2y), EC 1.1.1.1, 1.1.1.184, 1.1.1.2, 1.1.1.21, 1.1.1.71
   Ethanol + NADP+ <=> Acetaldehyde + H+ + NADPH  (cytosol)
   Genes: DJGOON_03938

2. Enolase (ENO), EC 4.2.1.11
   D-Glycerate 2-phosphate <=> H2O + Phosphoenolpyruvate  (cytosol)
   Genes: DJGOON_05240

3. Pyruvate kinase (PYK), EC 2.7.1.40
   ADP + H+ + Phosphoenolpyruvate => ATP + Pyruvate  (cytosol)
   Genes: DJGOON_01590 or DJGOON_03095 or DJGOON_06301

4. L-lactate dehydrogenase (LDH_L), EC 1.1.1.27
   L-Lactate + NAD+ <=> H+ + NADH + Pyruvate  (cytosol)
   Genes: DJGOON_03033

5. Pyruvate dehydrogenase (PDH), EC 1.2.1.51, 1.2.4.1, 1.8.1.4, 2.3.1.12
   CoA + NAD+ + Pyruvate => Acetyl-CoA + CO2 + NADH  (cytosol)
   Genes: DJGOON_00621 or (DJGOON_00621 and DJGOON_01519) or (DJGOON_01074 and DJGOON_04000) or (DJGOON_01074 and DJGOON_01076 and DJGOON_03990) or (DJGOON_01076 and DJGOON_03989 and DJGOON_03990)

6. Phosphoenolpyruvate synthase (PPS), EC 2.7.9.2
   ATP + H2O + Pyruvate => AMP + 2 H+ + Phosphoenolpyruvate + Phosphate  (cytosol)
   Genes: DJGOON_01440 or DJGOON_03597

7. Glucose-1-phosphatase (G1PP), EC 3.1.3.10
   D-Glucose 1-phosphate + H2O => D-Glucose + Phosphate  (cytosol)
   Genes: DJGOON_02801

8. Aldose 1-epimerase (glucose) (GALM1)
   D-Glucose (glc__bD_c) <=> D-Glucose (glc__D_c)  (cytosol)
   Genes: DJGOON_02739

9. Hexokinase (D-glucose:ATP) (HEX1), EC 2.7.1.1, 2.7.1.2
   ATP + D-Glucose => ADP + D-Glucose 6-phosphate + H+  (cytosol)
   Genes: DJGOON_01353 or DJGOON_01509 or DJGOON_02680 or DJGOON_03440

10. Glucose-6-phosphate isomerase (PGI), EC 5.3.1.9
   D-Glucose 6-phosphate <=> D-Fructose 6-phosphate  (cytosol)
   Genes: DJGOON_02804

11. Fructose 6-phosphate aldolase (F6PA), EC 4.1.2
   D-Fructose 6-phosphate <=> Dihydroxyacetone + Glyceraldehyde 3-phosphate  (cytosol)
   Genes: DJGOON_02815

12. Fructose-bisphosphate aldolase (FBA), EC 4.1.2.13
   D-Fructose 1,6-bisphosphate <=> Dihydroxyacetone phosphate + Glyceraldehyde 3-phosphate  (cytosol)
   Genes: DJGOON_01587 or DJGOON_02176 or DJGOON_04694 or DJGOON_04724

13. Triose-phosphate isomerase (TPI), EC 5.3.1.1
   Dihydroxyacetone phosphate <=> Glyceraldehyde 3-phosphate  (cytosol)
   Genes: DJGOON_05308

14. Glyceraldehyde-3-phosphate dehydrogenase (GAPD), EC 1.2.1.12, 1.2.1.59
   Glyceraldehyde 3-phosphate + NAD+ + Phosphate <=> 3-Phospho-D-glyceroyl phosphate + H+ + NADH  (cytosol)
   Genes: DJGOON_01747

15. Phosphoglycerate kinase (PGK), EC 2.7.2.3
   3-Phospho-D-glycerate + ATP <=> 3-Phospho-D-glyceroyl phosphate + ADP  (cytosol)
   Genes: DJGOON_01591

16. Glucose 6 phosphate isomerase (G6PI3), EC 5.3.1.9
   Beta D glucose 6 phosphate <=> D-Fructose 6-phosphate  (cytosol)
   Genes: DJGOON_02804

17. Phosphofructokinase (PFK), EC 2.7.1.11
   ATP + D-Fructose 6-phosphate => ADP + D-Fructose 1,6-bisphosphate + H+  (cytosol)
   Genes: DJGOON_02247

18. Fructose-bisphosphatase (FBP), EC 3.1.3.11
   D-Fructose 1,6-bisphosphate + H2O => D-Fructose 6-phosphate + Phosphate  (cytosol)
   Genes: DJGOON_05595

19. Glucose-6-phosphateisomerase,glycosome (PGI1c)
   Alpha-D-glucose 6 phosphate <=> D-Fructose 6-phosphate  (cytosol)
   Genes: DJGOON_02804

20. Glucose-1-phosphate adenylyltransferase (GLGC), EC 2.7.7.27
   ATP + D-Glucose 1-phosphate + H+ => ADPglucose + Diphosphate  (cytosol)
   Genes: DJGOON_02220

21. Phosphoenolpyruvate carboxykinase (GTP) (PEPCK_re), EC 4.1.1.32
   GTP + Oxaloacetate => CO2 + GDP + Phosphoenolpyruvate  (cytosol)
   Genes: DJGOON_01935

22. Phosphoglycerate mutase (PGM), EC 5.4.2.1, 5.4.2.11, 5.4.2.12
   D-Glycerate 2-phosphate <=> 3-Phospho-D-glycerate  (cytosol)
   Genes: DJGOON_02670 or DJGOON_03495 or DJGOON_05906 or DJGOON_06181

23. 1,4-alpha-glucan branching enzyme (glycogen -> bglycogen) (GLBRAN2), EC 2.4.1.18
   Glycogen C6H10O5 => Branching glycogen  (cytosol)
   Genes: DJGOON_02222 or DJGOON_03755

24. Glycogen debranching enzyme (bglycogen -> glycogen) (GLDBRAN2), EC 2.4.1.18
   Branching glycogen => Glycogen C6H10O5  (cytosol)
   Genes: DJGOON_02221